One subsystem of EMBL GEMs Lactobacillus vaccinostercus DSM 20634, a genome-scale metabolic model of Lactobacillus vaccinostercus DSM 20634: 8 reactions and 9 genes.
The model file names no subsystems; reactions are grouped by the subsystem or pathway that their identifiers have in BiGG, VMH, KEGG or MetaCyc, so a group may be only a fragment of its pathway.

1. Acetate kinase, EC 2.7.2.15
   Acetate + ATP <=> Acetyl phosphate + ADP  (cytosol)
   Genes: WP_057778113.1

2. Phosphotransacetylase, EC 2.3.1.8
   Acetyl-CoA + Phosphate <=> Acetyl phosphate + CoA  (cytosol)
   Genes: WP_057780669.1

3. Aldose reductase (acetol)
   Acetol + H+ + NADPH => (S)-Propane-1,2-diol + NADP+  (cytosol)

4. D-lactate dehydrogenase, EC 1.1.1.28
   D-Lactate + NAD+ <=> H+ + NADH + Pyruvate  (cytosol)
   Genes: WP_057777148.1

5. Pyruvate Oxidase (2)
   H+ + H2O + 1.5 O2 + Phosphate + Pyruvate => Acetyl phosphate + CO2 + 2 Hydrogen peroxide  (cytosol)
   Genes: WP_057779605.1

6. Acetaldehyde dehydrogenase (acetylating), EC 1.2.1.10
   Acetaldehyde + CoA + NAD+ <=> Acetyl-CoA + H+ + NADH  (cytosol)
   Genes: WP_057777875.1 or WP_083483699.1 or WP_083483783.1

7. Alcohol dehydrogenase  reverse rxn  acetaldehyde   ethanol, EC 1.1.1.71
   Acetaldehyde + H+ + NADH => Ethanol + NAD+  (cytosol)
   Genes: WP_057777812.1

8. Alcohol dehydrogenase (ethanol), EC 1.1.1.71
   Ethanol + NAD+ <=> Acetaldehyde + H+ + NADH  (cytosol)
   Genes: WP_057777812.1 or WP_083483699.1 or WP_083483783.1 or WP_083483835.1

Genes: WP_057777875.1, WP_083483699.1, WP_083483783.1, WP_057778113.1, WP_057777812.1, WP_083483835.1, WP_057777148.1, WP_057779605.1, WP_057780669.1

Subsystem: Pyruvate metabolism